Model Exported from COBRA Toolbox (hongzhonglu/yeast_GEM_multi_omics_analysis): Transport [erm, gm]
Organism: Saccharomyces cerevisiae S288C
32 reactions and 1 gene.

1. diglyceride (1-16:0, 2-16:1) transport, ER membrane-Golgi membrane (r_3789)
   diglyceride (1-16:0, 2-16:1) (s_2967) <-> diglyceride (1-16:0, 2-16:1) (s_2996)  (cytoplasm)

2. diglyceride (1-16:1, 2-16:1) transport, ER membrane-Golgi membrane (r_3790)
   diglyceride (1-16:1, 2-16:1) (s_2969) <-> diglyceride (1-16:1, 2-16:1) (s_3000)  (cytoplasm)

3. diglyceride (1-18:0, 2-16:1) transport, ER membrane-Golgi membrane (r_3791)
   diglyceride (1-18:0, 2-16:1) (s_2971) <-> diglyceride (1-18:0, 2-16:1) (s_3004)  (cytoplasm)

4. diglyceride (1-18:1, 2-16:1) transport, ER membrane-Golgi membrane (r_3792)
   diglyceride (1-18:1, 2-16:1) (s_2973) <-> diglyceride (1-18:1, 2-16:1) (s_3008)  (cytoplasm)

5. diglyceride (1-16:0, 2-18:1) transport, ER membrane-Golgi membrane (r_3793)
   diglyceride (1-16:0, 2-18:1) (s_2968) <-> diglyceride (1-16:0, 2-18:1) (s_2998)  (cytoplasm)

6. diglyceride (1-16:1, 2-18:1) transport, ER membrane-Golgi membrane (r_3794)
   diglyceride (1-16:1, 2-18:1) (s_2970) <-> diglyceride (1-16:1, 2-18:1) (s_3002)  (cytoplasm)

7. diglyceride (1-18:0, 2-18:1) transport, ER membrane-Golgi membrane (r_3795)
   diglyceride (1-18:0, 2-18:1) (s_2972) <-> diglyceride (1-18:0, 2-18:1) (s_3006)  (cytoplasm)

8. diglyceride (1-18:1, 2-18:1) transport, ER membrane-Golgi membrane (r_3796)
   diglyceride (1-18:1, 2-18:1) (s_2974) <-> diglyceride (1-18:1, 2-18:1) (s_3010)  (cytoplasm)

9. phosphatidate (1-16:0, 2-16:1) transport, ER membrane-Golgi membrane (r_3797)
   phosphatidate (1-16:0, 2-16:1) (s_2954) <-> phosphatidate (1-16:0, 2-16:1) (s_2993)  (cytoplasm)

10. phosphatidate (1-16:1, 2-16:1) transport, ER membrane-Golgi membrane (r_3798)
   phosphatidate (1-16:1, 2-16:1) (s_2956) <-> phosphatidate (1-16:1, 2-16:1) (s_2999)  (cytoplasm)

11. phosphatidate (1-18:0, 2-16:1) transport, ER membrane-Golgi membrane (r_3799)
   phosphatidate (1-18:0, 2-16:1) (s_2958) <-> phosphatidate (1-18:0, 2-16:1) (s_3003)  (cytoplasm)

12. phosphatidate (1-18:1, 2-16:1) transport, ER membrane-Golgi membrane (r_3800)
   phosphatidate (1-18:1, 2-16:1) (s_2960) <-> phosphatidate (1-18:1, 2-16:1) (s_3007)  (cytoplasm)

13. phosphatidate (1-16:0, 2-18:1) transport, ER membrane-Golgi membrane (r_3801)
   phosphatidate (1-16:0, 2-18:1) (s_2955) <-> phosphatidate (1-16:0, 2-18:1) (s_2997)  (cytoplasm)

14. phosphatidate (1-16:1, 2-18:1) transport, ER membrane-Golgi membrane (r_3802)
   phosphatidate (1-16:1, 2-18:1) (s_2957) <-> phosphatidate (1-16:1, 2-18:1) (s_3001)  (cytoplasm)

15. phosphatidate (1-18:0, 2-18:1) transport, ER membrane-Golgi membrane (r_3803)
   phosphatidate (1-18:0, 2-18:1) (s_2959) <-> phosphatidate (1-18:0, 2-18:1) (s_3005)  (cytoplasm)

16. phosphatidate (1-18:1, 2-18:1) transport, ER membrane-Golgi membrane (r_3804)
   phosphatidate (1-18:1, 2-18:1) (s_2961) <-> phosphatidate (1-18:1, 2-18:1) (s_3009)  (cytoplasm)

17. 1-phosphatidyl-1D-myo-inositol (1-16:0, 2-16:1) transport, ER membrane-Golgi membrane (r_3805)
   1-phosphatidyl-1D-myo-inositol (1-16:0, 2-16:1) (s_3118) <-> 1-phosphatidyl-1D-myo-inositol (1-16:0, 2-16:1) (s_3358)  (cytoplasm)

18. 1-phosphatidyl-1D-myo-inositol (1-16:1, 2-16:1) transport, ER membrane-Golgi membrane (r_3806)
   1-phosphatidyl-1D-myo-inositol (1-16:1, 2-16:1) (s_3119) <-> 1-phosphatidyl-1D-myo-inositol (1-16:1, 2-16:1) (s_3362)  (cytoplasm)

19. 1-phosphatidyl-1D-myo-inositol (1-18:0, 2-16:1) transport, ER membrane-Golgi membrane (r_3807)
   1-phosphatidyl-1D-myo-inositol (1-18:0, 2-16:1) (s_3120) <-> 1-phosphatidyl-1D-myo-inositol (1-18:0, 2-16:1) (s_3364)  (cytoplasm)

20. 1-phosphatidyl-1D-myo-inositol (1-18:1, 2-16:1) transport, ER membrane-Golgi membrane (r_3808)
   1-phosphatidyl-1D-myo-inositol (1-18:1, 2-16:1) (s_3121) <-> 1-phosphatidyl-1D-myo-inositol (1-18:1, 2-16:1) (s_3366)  (cytoplasm)

21. 1-phosphatidyl-1D-myo-inositol (1-16:0, 2-18:1) transport, ER membrane-Golgi membrane (r_3809)
   1-phosphatidyl-1D-myo-inositol (1-16:0, 2-18:1) (s_3122) <-> 1-phosphatidyl-1D-myo-inositol (1-16:0, 2-18:1) (s_3368)  (cytoplasm)

22. 1-phosphatidyl-1D-myo-inositol (1-16:1, 2-18:1) transport, ER membrane-Golgi membrane (r_3810)
   1-phosphatidyl-1D-myo-inositol (1-16:1, 2-18:1) (s_3123) <-> 1-phosphatidyl-1D-myo-inositol (1-16:1, 2-18:1) (s_3370)  (cytoplasm)

23. 1-phosphatidyl-1D-myo-inositol (1-18:0, 2-18:1) transport, ER membrane-Golgi membrane (r_3811)
   1-phosphatidyl-1D-myo-inositol (1-18:0, 2-18:1) (s_3124) <-> 1-phosphatidyl-1D-myo-inositol (1-18:0, 2-18:1) (s_3372)  (cytoplasm)

24. 1-phosphatidyl-1D-myo-inositol (1-18:1, 2-18:1) transport, ER membrane-Golgi membrane (r_3812)
   1-phosphatidyl-1D-myo-inositol (1-18:1, 2-18:1) (s_3125) <-> 1-phosphatidyl-1D-myo-inositol (1-18:1, 2-18:1) (s_3374)  (cytoplasm)

25. phosphatidylethanolamine (1-16:0, 2-16:1) transport, Golgi membrane-ER membrane (r_3821)
   phosphatidylethanolamine (1-16:0, 2-16:1) (s_3148) <-> phosphatidylethanolamine (1-16:0, 2-16:1) (s_3181)  (cytoplasm)
   Genes: DRS2

26. phosphatidylethanolamine (1-16:1, 2-16:1) transport, Golgi membrane-ER membrane (r_3822)
   phosphatidylethanolamine (1-16:1, 2-16:1) (s_3150) <-> phosphatidylethanolamine (1-16:1, 2-16:1) (s_3185)  (cytoplasm)
   Genes: DRS2

27. phosphatidylethanolamine (1-18:0, 2-16:1) transport, Golgi membrane-ER membrane (r_3823)
   phosphatidylethanolamine (1-18:0, 2-16:1) (s_3152) <-> phosphatidylethanolamine (1-18:0, 2-16:1) (s_3187)  (cytoplasm)
   Genes: DRS2

28. phosphatidylethanolamine (1-18:1, 2-16:1) transport, Golgi membrane-ER membrane (r_3824)
   phosphatidylethanolamine (1-18:1, 2-16:1) (s_3154) <-> phosphatidylethanolamine (1-18:1, 2-16:1) (s_3189)  (cytoplasm)
   Genes: DRS2

29. phosphatidylethanolamine (1-16:0, 2-18:1) transport, Golgi membrane-ER membrane (r_3825)
   phosphatidylethanolamine (1-16:0, 2-18:1) (s_3156) <-> phosphatidylethanolamine (1-16:0, 2-18:1) (s_3191)  (cytoplasm)
   Genes: DRS2

30. phosphatidylethanolamine (1-16:1, 2-18:1) transport, Golgi membrane-ER membrane (r_3826)
   phosphatidylethanolamine (1-16:1, 2-18:1) (s_3158) <-> phosphatidylethanolamine (1-16:1, 2-18:1) (s_3193)  (cytoplasm)
   Genes: DRS2

31. phosphatidylethanolamine (1-18:0, 2-18:1) transport, Golgi membrane-ER membrane (r_3827)
   phosphatidylethanolamine (1-18:0, 2-18:1) (s_3160) <-> phosphatidylethanolamine (1-18:0, 2-18:1) (s_3195)  (cytoplasm)
   Genes: DRS2

32. phosphatidylethanolamine (1-18:1, 2-18:1) transport, Golgi membrane-ER membrane (r_3828)
   phosphatidylethanolamine (1-18:1, 2-18:1) (s_3162) <-> phosphatidylethanolamine (1-18:1, 2-18:1) (s_3197)  (cytoplasm)
   Genes: DRS2